Model Exported from COBRA Toolbox (SergioPachonDotor/Methanosarcina-acetivorans-model): Arginine and proline metabolism
Organism: Methanosarcina acetivorans C2A
22 reactions and 28 genes.
The model file names no subsystems; reactions are grouped by the subsystem or pathway that their identifiers have in BiGG, VMH, KEGG or MetaCyc, so a group may be only a fragment of its pathway.

1. ornithine cyclodeaminase (ORNCD), EC 4.3.1.12
   Ornithine -> Ammonium + L-Proline  (cytoplasm)
   Genes: ala [MA3252]

2. pyrroline-5-carboxylate reductase (P5CRx), EC 1.5.1.2, 1.5.99.8
   NAD+ + L-Proline <-> 1-Pyrroline-5-carboxylate + 2 H+ + NADH  (cytoplasm)
   Genes: pylD [MA0152] or proC [MA4102]

3. Ornithine Decarboxylase (ORNDC), EC 4.1.1.17
   H+ + Ornithine -> CO2 + Putrescine  (cytoplasm)
   Genes: MA_RS14275 [MA2728]

4. 4-Aminobutyraldehyde:NADP+ oxidoreductase (R01986)
   4-Aminobutanal + H2O + NADP+ -> 4-Aminobutanoate + 2 H+ + NADPH  (cytoplasm)
   Genes: MA_RS15015 [MA2860]

5. 4-aminobutyrate transaminase (ABTA), EC 2.6.1.19
   4-Aminobutanoate + 2-Oxoglutarate <-> L-Glutamate + Succinic semialdehyde  (cytoplasm)
   Genes: MA_RS00620 [MA0119] or MA_RS15010 [MA2859]

6. N-acetylglutamate synthase (ACGS), EC 2.3.1.1
   Acetyl-CoA + L-Glutamate -> N-Acetyl-L-glutamate + CoA + H+  (cytoplasm)
   Genes: MA_RS22670 [MA4339] or MA_RS01280 [MA0239] or argJ [MA3564]

7. acetylglutamate kinase (ACGK), EC 2.7.2.8
   N-Acetyl-L-glutamate + ATP -> N-Acetyl-L-glutamyl 5-phosphate + ADP  (cytoplasm)
   Genes: argB [MA4515]

8. N-acetyl-g-glutamyl-phosphate reductase (AGPR), EC 1.2.1.38
   N-Acetyl-L-glutamyl 5-phosphate + H+ + NADPH -> N-Acetyl-L-glutamate 5-semialdehyde + NADP+ + Phosphate  (cytoplasm)
   Genes: argC [MA3566]

9. acetylornithine transaminase (ACOTA), EC 2.6.1.11
   N-Acetyl-L-glutamate 5-semialdehyde + L-Glutamate <-> N2-Acetyl-L-ornithine + 2-Oxoglutarate  (cytoplasm)
   Genes: MA_RS00620 [MA0119] or hemL [MA0581] or MA_RS15010 [MA2859]

10. glutamate 5-kinase (GLU5K), EC 2.7.2.11
   ATP + L-Glutamate -> ADP + L-Glutamate 5-phosphate  (cytoplasm)
   Genes: proB [MA4101]

11. glutamate-5-semialdehyde dehydrogenase (G5SD2), EC 1.2.1.41
   L-Glutamate 5-phosphate + H+ + NADH -> L-Glutamate 5-semialdehyde + NAD+ + Phosphate  (cytoplasm)
   Genes: MA_RS21395 [MA4100]

12. succinate-semialdehyde dehydrogenase (NAD) (SSALx), EC 1.2.1.16, 1.2.1.24
   H2O + NAD+ + Succinic semialdehyde -> 2 H+ + NADH + Succinate  (cytoplasm)
   Genes: MA_RS03690 [MA0705] or MA_RS07045 [MA1355] or MA_RS15015 [MA2860] or MA_RS21285 [MA4079]

13. succinate-semialdehyde dehydrogenase (NADP) (SSALy), EC 1.2.1.16, 1.2.1.79
   H2O + NADP+ + Succinic semialdehyde -> 2 H+ + NADPH + Succinate  (cytoplasm)
   Genes: MA_RS03690 [MA0705] or MA_RS07045 [MA1355] or MA_RS15015 [MA2860] or MA_RS21285 [MA4079]

14. 4-Aminobutyraldehyde:NAD+ oxidoreductase (R02549)
   4-Aminobutanal + H2O + NAD+ -> 4-Aminobutanoate + 2 H+ + NADH  (cytoplasm)
   Genes: MA_RS15015 [MA2860]

15. carbamoyl-phosphate synthase (glutamine-hydrolysing) (CBPS), EC 6.3.5.5
   2 ATP + L-Glutamine + H2O + Bicarbonate -> 2 ADP + Carbamoyl phosphate + L-Glutamate + 2 H+ + Phosphate  (cytoplasm)
   Genes: carB [MA2143] and carA [MA2144]

16. ornithine carbamoyltransferase (OCBT), EC 2.1.3.3
   Carbamoyl phosphate + Ornithine -> L-Citrulline + H+ + Phosphate  (cytoplasm)
   Genes: argF [MA3310]

17. argininosuccinate synthase (ARGSS), EC 6.3.4.5
   L-Aspartate + ATP + L-Citrulline -> AMP + N(omega)-(L-Arginino)succinate + H+ + Diphosphate  (cytoplasm)
   Genes: MA_RS11125 [MA2142]

18. argininosuccinate lyase (ARGSL), EC 4.3.2.1
   N(omega)-(L-Arginino)succinate <-> L-Arginine + Fumarate  (cytoplasm)
   Genes: argH [MA1318]

19. arginine decarboxylase (ARGDC), EC 4.1.1.19
   L-Arginine + H+ -> Agmatine + CO2  (cytoplasm)
   Genes: MA_RS15770 [MA3012] or MA_RS18280 [MA3496]

20. agmatinase (AGMT), EC 3.5.3.11
   Agmatine + H2O -> Putrescine + Urea  (cytoplasm)
   Genes: speB [MA3986]

21. 5'-methylthioadenosine phosphorylase (MTAP), EC 2.4.2.28
   5-Methylthioadenosine + Phosphate -> 5-Methylthio-5-deoxy-D-ribose 1-phosphate + Adenine  (cytoplasm)
   Genes: mtnP [MA1409]

22. 5-methylthioribose-1-phosphate isomerase (MTRI), EC 5.3.1.23
   5-Methylthio-5-deoxy-D-ribose 1-phosphate -> 5-Methylthio-5-deoxy-D-ribulose 1-phosphate  (cytoplasm)
   Genes: MA_RS00390 [MA0076]